1952283.0 (lanl/friendlyNets), a genome-scale metabolic model of Ruminococcaceae bacterium UBA1417: subsystems with one or two reactions
The model file names no subsystems; reactions are grouped by the subsystem or pathway that their identifiers have in BiGG, VMH, KEGG or MetaCyc, so a group may be only a fragment of its pathway.

Lysine degradation
1. L-lysine carboxy-lyase (cadaverine-forming) (rxn00322_c0), EC 4.1.1.18
   L-Lysine + H+ -> CO2 + Cadaverine  (cytosol)
   Genes: MCX7657701.1
2. 6-Amino-2-oxohexanoate cyclation (rxn02916_c0)
   2-Oxo-6-aminocaproate -> delta1-Piperideine-2-carboxylate + H2O + H+  (cytosol)

S-adenosyl-L-methionine cycle I
1. S-ribosylhomocysteine lyase (rxn05958_c0), EC 4.4.1.21
   S-Ribosylhomocysteine -> Homocysteine + 4-5-dihydroxy-2-3-pentanedione  (cytosol)
   Genes: MCX7657566.1

(aminomethyl)phosphonate degradation
1. diphosphate phosphohydrolase (rxn00001_c0), EC 3.6.1.1
   H2O + PPi -> 2 Phosphate + H+  (cytosol)
   Genes: MCX7657557.1

Taurine and hypotaurine metabolism
1. ATP:acetate phosphotransferase (rxn00225_c0), EC 2.7.2.1, 2.7.2.15
   ATP + Acetate <-> Acetylphosphate + ADP  (cytosol)
   Genes: MCX7658331.1

2-deoxy-D-glucose 6-phosphate degradation
1. 2-deoxy-D-gluconate 3-dehydrogenase (rxn02842_c0), EC 1.1.1.125
   2-Deoxy-D-gluconate + NAD <-> 3-Dehydro-2-deoxy-D-gluconate + NADH + H+  (cytosol)
   Genes: MCX7658266.1

Phenylalanine metabolism
1. acetaldehyde:NAD+ oxidoreductase (CoA-acetylating) (rxn00171_c0), EC 1.2.1.10
   Acetaldehyde + NAD + CoA <-> NADH + Acetyl-CoA + H+  (cytosol)
   Genes: MCX7658835.1 or MCX7658339.1 or MCX7657777.1 or MCX7657777.1
2. L-Phenylalanine:2-oxoglutarate aminotransferase (rxn00493_c0), EC 2.6.1.1, 2.6.1.5, 2.6.1.57
   2-Oxoglutarate + L-Phenylalanine <-> L-Glutamate + Phenylpyruvate  (cytosol)
   Genes: MCX7657277.1 or MCX7658034.1 or MCX7658015.1

Sulfur metabolism
1. AMP,sulfite:acceptor oxidoreductase (adenosine-5'-phosphosulfate-forming) (rxn11934_c0), EC 1.8.99.2
   FADH2 + APS -> FAD + AMP + 2 H+ + Sulfite  (cytosol)
   Genes: MCX7657048.1
2. adenosine 3',5'-bisphosphate,sulfite:oxidized-thioredoxin oxidoreductase (3'-phosphoadenosine-5'-phosphosulfate -forming) (rxn05239_c0), EC 1.8.4.8
   3-phosphoadenylylsulfate + trdrd -> Adenosine 3-5-bisphosphate + H+ + Sulfite + trdox  (cytosol)
   Genes: MCX7658115.1

L-lysine biosynthesis I
1. L-Aspartate-4-semialdehyde hydro-lyase (adding pyruvate and cyclizing) (rxn01644_c0), EC 4.2.1.52
   L-Aspartate4-semialdehyde + Pyruvate -> Dihydrodipicolinate + 2 H2O + H+  (cytosol)
   Genes: MCX7658651.1

Riboflavin metabolism
1. ATP:riboflavin 5'-phosphotransferase (rxn00392_c0), EC 2.7.1.26
   Riboflavin + ATP -> FMN + ADP + H+  (cytosol)
   Genes: MCX7657870.1
2. ATP:FMN adenylyltransferase (rxn00122_c0), EC 2.7.7.2
   ATP + FMN -> PPi + FAD  (cytosol)
   Genes: MCX7657870.1

Carbon fixation in photosynthetic organisms
1. Sedoheptulose 1,7-bisphosphate D-glyceraldehyde-3-phosphate-lyase (rxn01334_c0), EC 4.1.2.-, 4.1.2.13
   Sedoheptulose 1,7-bisphosphate <-> D-Erythrose4-phosphate + Glycerone-phosphate  (cytosol)
   Genes: MCX7657884.1
2. D-Fructose 6-phosphate:D-glyceraldehyde-3-phosphate glycolaldehyde transferase (rxn00785_c0), EC 2.2.1.1
   D-fructose-6-phosphate + Glyceraldehyde3-phosphate <-> D-Xylulose5-phosphate + D-Erythrose4-phosphate  (cytosol)
   Genes: MCX7658102.1

rubber biosynthesis
1. Farnesyl diphosphate:Isopentenyl diphosphate farnesyl cistransferase (rxn03843_c0), EC 2.5.1.-
   Farnesyldiphosphate + Isopentenyldiphosphate -> trans,trans,cis-Geranylgeranyl diphosphate + PPi + H+  (cytosol)
   Genes: MCX7658482.1

Butanoate metabolism
1. rxn02527 (rxn02527_c0), EC 1.1.1.-
   Butanal + NADH + H+ <-> n-Butanol + NAD  (cytosol)
   Genes: MCX7658804.1 or MCX7658827.1

D-Glutamine and D-glutamate metabolism
1. UDP-N-acetylmuramate:L-alanine ligase (ADP-forming) (rxn02286_c0), EC 6.3.2.8
   UDP-MurNAc + ATP + L-Alanine -> UDP-N-acetylmuramoyl-L-alanine + ADP + Phosphate + H+  (cytosol)
   Genes: MCX7658049.1 or MCX7658681.1
2. UDP-N-acetylmuramoyl-L-alanine:D-glutamate ligase(ADP-forming) (rxn02008_c0), EC 6.3.2.9
   D-Glutamate + ATP + UDP-N-acetylmuramoyl-L-alanine -> ADP + Phosphate + H+ + UDP-N-acetylmuramoyl-L-alanyl-D-glutamate  (cytosol)
   Genes: MCX7658141.1

Glutathione metabolism
1. L-cysteinylglycine dipeptidase (rxn00650_c0), EC 3.4.11.1, 3.4.11.2, 3.4.11.23
   H2O + Cys-Gly <-> Glycine + L-Cysteine  (cytosol)
   Genes: MCX7657365.1
2. Glutathione:hydrogen-peroxide oxidoreductase (rxn00205_c0), EC 1.11.1.9
   2 GSH + H2O2 -> Oxidized glutathione + 2 H2O  (cytosol)
   Genes: MCX7657960.1

molybdenum cofactor biosynthesis
1. ATP phosphohydrolase (molybdate-importing) (rxn05619_c0), EC 3.6.3.29, 3.A.1.8.-
   Molybdate [extracellular space] + H2O [cytosol] + ATP [cytosol] -> Molybdate [cytosol] + ADP [cytosol] + Phosphate [cytosol] + H+ [cytosol]
   Genes: MCX7657211.1
2. adenylyltransferase and sulfurtransferase MOCS3 (rxn21729_c0), EC 2.7.7.80
   Carboxyadenylated-MPT-synthases + PPi -> MPT-Synthases + ATP  (cytosol)
   Genes: MCX7657475.1

ATP biosynthesis
1. F(1)-ATPase (rxn08173_c0), EC 3.6.3.14, 7.1.2.2
   ADP [cytosol] + Phosphate [cytosol] + 4 H+ [extracellular space] <-> H2O [cytosol] + ATP [cytosol] + 3 H+ [cytosol]
   Genes: MCX7657631.1 or MCX7657632.1 or (MCX7657637.1 and MCX7657636.1 and MCX7657635.1)
2. coupling factors (F0, F1 and CF1) (rxn10042_c0), EC 3.6.3.14, 7.1.2.2
   ADP [cytosol] + Phosphate [cytosol] + 4 H+ [extracellular space] -> H2O [cytosol] + ATP [cytosol] + 3 H+ [cytosol]

D-Alanine metabolism
1. alanine racemase (rxn00283_c0), EC 5.1.1.1
   L-Alanine <-> D-Alanine  (cytosol)
   Genes: MCX7658236.1 or MCX7658601.1
2. D-AlanineD-Alanine ligase (ADP-forming) (rxn00851_c0), EC 6.3.2.4
   ATP + 2 D-Alanine -> ADP + Phosphate + H+ + Ala-Ala  (cytosol)
   Genes: MCX7658695.1

aerobic respiration I (cytochrome c)
1. dihydronicotinamide adenine dinucleotide-coenzyme Q reductase (rxn08975_c0), EC 1.6.5.2, 1.6.5.3, 1.6.5.9
   Ubiquinone-8 + NADH + H+ -> Ubiquinol-8 + NAD  (cytosol)
   Genes: MCX7658581.1

ophiobolin F biosynthesis
1. geranylgeranyl-diphosphate:isopentenyl-diphosphate transtransferase (rxn05287_c0), EC 2.5.1.81
   Geranylgeranyl diphosphate + Isopentenyldiphosphate -> pendp + PPi + H+  (cytosol)
   Genes: MCX7657806.1 or MCX7658195.1

Inositol phosphate metabolism
1. 2,4,6/3,5-Pentahydroxycyclohexanone hydro-lyase (rxn02007_c0), EC 4.2.1.44
   2-Inosose -> DKDI + H2O  (cytosol)
   Genes: MCX7658292.1

Glycerolipid metabolism
1. Glycerol:NAD+ oxidoreductase (rxn00763_c0), EC 1.1.1.-, 1.1.1.1, 1.1.1.21
   NAD + Glycerol <-> NADH + H+ + D-Glyceraldehyde  (cytosol)
   Genes: MCX7658835.1 or MCX7658339.1 or MCX7657777.1

Aminobenzoate degradation
1. 4-Nitrophenyl phosphate phosphohydrolase (rxn02166_c0), EC 3.1.3.1, 3.1.3.2, 3.1.3.41
   4-Nitrophenyl phosphate + H2O -> PNP + Phosphate  (cytosol)
   Genes: MCX7657196.1

Lipopolysaccharide biosynthesis
1. (R)-3-Hydroxytetradecanoly-[acyl-carrier-protein]:UDP-N-acetyl-glucosamine 3-O-(3-hydroxytetradecanoyl)transferase (rxn06729_c0), EC 2.3.1.129
   UDP-N-acetylglucosamine + H+ + HMA -> UDP-3-O-(beta-hydroxymyristoyl)-N-acetylglucosamine + ACP  (cytosol)
   Genes: MCX7657592.1

9-decynoate biosynthesis
1. acyl-[acyl-carrier-protein] synthetase  (n-C10:0) (rxn08021_c0), EC 6.2.1.20
   Decanoate + ATP + ACP -> PPi + AMP + H+ + Decanoyl-ACP  (cytosol)
   Genes: MCX7657592.1

sedoheptulose bisphosphate bypass
1. ATP:Sedoheptulose 7-phosphate 1-phosphotransferase (rxn01343_c0), EC 2.7.1.11
   ATP + Sedoheptulose7-phosphate -> ADP + H+ + Sedoheptulose 1,7-bisphosphate  (cytosol)
   Genes: MCX7658548.1 or MCX7658054.1

superpathway of fucose and rhamnose degradation
1. RXN0-5306 (rxn26307_c0), EC 5.1.3.-, 5.1.3.32
   alpha-L-Rhamnose <-> beta-L-Rhamnose  (cytosol)
   Genes: MCX7658585.1

thiazole biosynthesis II (aerobic bacteria)
1. ATP:[ThiS] adenylyltransferase (rxn25839_c0), EC 2.7.7.73, 2.7.7.M15
   Adenylated-ThiS-Proteins + PPi -> ATP + C-terminal Gly-Gly residue  (cytosol)
   Genes: MCX7658534.1
2. thiazole synthase (rxn27289_c0), EC 2.8.1.10
   (2R,5Z)-4-methyl-5-[2-(phosphonatooxy)ethylidene]-2,5-dihydro-1,3-thiazole-2-carboxylate + C-terminal Gly-Gly residue + 2 H2O + H+ -> Iminoglycine + C-terminal Gly-NH-CH(2)-C(O)SH residue + 1-deoxy-D-xylulose5-phosphate  (cytosol)
   Genes: MCX7657478.1

biotin biosynthesis II
1. L-lysine:8-amino-7-oxononanoate aminotransferase (rxn40439_c0), EC 2.6.1.105
   L-Lysine + 8-Amino-7-oxononanoate <-> Allysine + 7-8-Diaminononanoate  (cytosol)
   Genes: MCX7658264.1

thiazole biosynthesis I (facultative anaerobic bacteria)
1. rxn42709_c0, EC 4.1.99.19
   NADPH + S-Adenosyl-L-methionine + L-Tyrosine <-> p-Cresol + NADP + L-Methionine + 5'-Deoxyadenosine + Iminoglycine  (cytosol)
   Genes: MCX7657477.1

methylerythritol phosphate pathway I
1. rxn43581_c0, EC 1.17.7.3
   Oxidized-flavodoxins + H2O + 1-Hydroxy-2-methyl-2-butenyl 4-diphosphate <-> Reduced-flavodoxins + 2 H+ + 2-C-methyl-D-erythritol2-4-cyclodiphosphate  (cytosol)
   Genes: MCX7657682.1

glycogen degradation I
1. maltodextrin phosphorylase (rxn26127_c0), EC 2.4.1.1
   Phosphate + Maltotetraose -> Glucose-1-phosphate + Amylotriose  (cytosol)
   Genes: MCX7657090.1 or MCX7657754.1

Tryptophan metabolism
1. rxn02989 (rxn02989_c0)
   2-Amino-3-carboxymuconate semialdehyde -> H2O + Quinolinate  (cytosol)

L-lysine degradation VII
1. RXN-8243 (rxn24718_c0)
   H2O2 + 2-Oxo-6-aminocaproate -> 5-Aminopentanoate + H2O + CO2  (cytosol)

poly(ribitol phosphate) wall teichoic acid biosynthesis I (B. subtilis)
1. UDP-N-acetyl-D-mannosamine:N-acetyl-beta-D-glucosaminyldiphosphoundecaprenol beta-1,4-N-acetylmannosaminyltransferase (rxn03852_c0), EC 2.4.1.187
   UDP-N-acetyl-D-mannosamine + Undecaprenyl diphospho N-acetyl-glucosamine -> N-Acetyl-beta-D-mannosaminyl-1,4-N-acetyl-D- glucosaminyldiphosphoundecaprenol + UDP  (cytosol)

enterobacterial common antigen biosynthesis
1. UDP-N-acetyl-D-glucosamine:undecaprenyl-phosphate N-acetyl-D-glucosamine phosphotransferase (rxn08040_c0), EC 2.7.8.33
   UDP-N-acetylglucosamine + Undecaprenylphosphate -> UMP + Undecaprenyl diphospho N-acetyl-glucosamine  (cytosol)

trehalose biosynthesis I
1. UDPglucose:D-glucose-6-phosphate 1-alpha-D-glucosyltransferase (rxn00605_c0), EC 2.4.1.15
   UDP + Trehalose 6-phosphate -> UDP-glucose + D-glucose-6-phosphate  (cytosol)

pyridoxal 5'-phosphate biosynthesis II
1. pyridoxal 5'-phosphate synthase (glutamine hydrolyzing) (rxn21635_c0), EC 4.3.3.6
   L-Glutamine + ribose-5-phosphate + Glyceraldehyde3-phosphate -> 3 H2O + Phosphate + Pyridoxal phosphate + L-Glutamate + H+  (cytosol)

L-histidine degradation V
1. rxn45106_c0, EC 2.6.1.58
   Pyruvate + L-Histidine -> L-Alanine  (cytosol)

mixed acid fermentation
1. phosphate:oxaloacetate carboxy-lyase (phosphorylating) (rxn20508_c0), EC 4.1.1.31
   Phosphate + Oxaloacetate -> Phosphoenolpyruvate + H2CO3  (cytosol)